224914.11 (emmamglass/ProbioticsAndWomensHealth): Valine, leucine and isoleucine degradation
Organism: Brucella melitensis bv. 1 str. 16M
23 reactions and 47 genes.
The model file names no subsystems; reactions are grouped by the subsystem or pathway that their identifiers have in BiGG, VMH, KEGG or MetaCyc, so a group may be only a fragment of its pathway.
Identifiers like bme:BMEII0371 are KEGG genes, often of other species, which seem to stand in for this genome's matching genes.

reaction | equation | compartment | EC | gene rule | PMID
rxn02925_c: L-Alanine:3-oxopropanoate aminotransferase | 3-Oxo-2-methylpropanoate + L-Alanine <=> L-3-Amino-isobutyrate + Pyruvate | cytosol | 2.6.1.18 | bme:BMEII0371 | -
rxn32720_c: (S)-Methylmalonate semialdehyde:NAD+ oxidoreductase | H2O + NAD + 3-Oxo-2-methylpropanoate <=> Methylmalonate + NADH + 2 H+ | cytosol | 1.2.1.3 | bme:BMEII0142 or ctt:CtCNB1_3907 or bme:BMEII0608 or gba:J421_4056 or bme:BMEII0388 or bme:BMEII0124 or bme:BMEII0242 or pfv:Psefu_2050 or bme:BMEII0141 or bme:BMEII0125 or bmel:DK63_2960 | -
rxn27956_c: Isovaleryl-Coa Dehydrogenase | Isovaleryl-CoA + FAD <=> Dimethylacryloyl-CoA + FADH2 | cytosol | 1.3.8.4, 1.3.99.10, 1.3.99.3 | bme:BMEII0495 or rha:RHA1_ro02940 or bmel:DK63_2750 or bme:BMEI1923 or bme:BMEI1521 | -
rxn35541_c: Enoyl-Coa Hydratase, 3-Hydroxyisovaleryl-Coa Forming | H2O + Dimethylacryloyl-CoA <=> 3-Hydroxyisovaleryl-CoA | cytosol | 4.2.1.17 | bme:BMEII0497 or dex:HWD60_13890 or bmf:BAB2_1046 or bmel:DK63_1546 or bmel:DK63_214 or bmi:BMEA_B0222 | -
rxn27997_c: Beta-Methylcrotonyl-Coa Carboxylase | ATP + H2CO3 + Dimethylacryloyl-CoA => ADP + Phosphate + H+ + 3-Methylglutaconyl-CoA | cytosol | 6.4.1.4 | bme:BMEI1925 or bme:BMEI1924 | -
rxn32471_c: Methylglutaconyl-Coa Hydratase | HMG-CoA <=> 3-Methylglutaconyl-CoA + H2O | cytosol | 4.2.1.18 | bmel:DK63_1560 or bmz:BM28_A0014 | -
rxn35544_c: 3-Hydroxy-2-methylpropanoate:NAD+ oxidoreductase | (2R)-3-hydroxy-2-methylpropanoate + NAD <=> NADH + H+ + (2S)-2-methyl-3-oxopropanoate | cytosol | 1.1.1.31, 1.1.1.35 | bme:BMEI1024 or bme:BMEII0497 or bmel:DK63_740 or nen:NCHU2750_39990 or mauu:NCTC10437_02754 | -
rxn35548_c: Methylmalonate-Semialdehyde Dehydrogenase (Acylating) | (2S)-2-methyl-3-oxopropanoate + NAD + CoA <=> NADH + CO2 + Propionyl-CoA | cytosol | 1.2.1.27 | bme:BMEI0219 | -
rxn33120_c: Acetyl-Coa C-Acyltransferase | 2-Methylacetoacetyl-CoA + CoA <=> Acetyl-CoA + Propionyl-CoA | cytosol | 2.3.1.16, 2.3.1.9 | bmf:BAB2_0606 | -
rxn20619_c: Propionyl-Coa Carboxylase | ATP + Propionyl-CoA + H2CO3 => D-methylmalonyl-CoA + ADP + Phosphate + H+ | cytosol | 6.4.1.3 | bme:BMEI0800 or bme:BMEI0801 | -
rxn01996_c: Methylmalonyl-Coa Epimerase | L-methylmalonyl-CoA <=> D-methylmalonyl-CoA | cytosol | 5.1.99.1 | bmel:DK63_271 | -
rxn35545_c: (2S,3S)-3-hydroxy-2-methylbutanoyl-CoA:NAD+ oxidoreductase | 2-methyl-3-hydroxy-butyryl-CoA + NAD <=> NADH + H+ + 2-Methylacetoacetyl-CoA | cytosol | 1.1.1.178, 1.1.1.35 | bme:BMEII0497 | -
rxn02949_c: (S)-3-Hydroxyisobutyryl-CoA hydro-lyase | Methacrylyl-CoA + H2O <=> (S)-3-Hydroxyisobutyryl-CoA | cytosol | 4.2.1.17 | bme:BMEII0497 or dex:HWD60_13890 or bmf:BAB2_1046 or bmel:DK63_1546 or bmel:DK63_214 or bmi:BMEA_B0222 | -
rxn37861_c: Unsaturated Acyl-Coa Hydratase | 2-methyl-3-hydroxy-butyryl-CoA <=> Tiglyl-CoA + H2O | cytosol | 4.2.1.17 | bme:BMEII0497 or dex:HWD60_13890 or bmf:BAB2_1046 or bmel:DK63_1546 or bmel:DK63_214 or bmi:BMEA_B0222 | -
rxn38055_c: Valine Transaminase | L-Valine + 2-Oxoglutarate <=> L-Glutamate + 3-Methyl-2-oxobutanoate | cytosol | 2.6.1.42, 2.6.1.6 | bme:BMEII0613 or bme:BMEII0612 or bmb:BruAb2_0559 | -
rxn38053_c: Isoleucine Transaminase | L-Isoleucine + 2-Oxoglutarate <=> L-Glutamate + 3MOP | cytosol | 2.6.1.42 | bme:BMEII0613 or bme:BMEII0612 or bmb:BruAb2_0559 | -
rxn38054_c: BRANCHED-CHAINAMINOTRANSFERLEU-RXN | L-Leucine + 2-Oxoglutarate <=> L-Glutamate + 4MOP | cytosol | 2.6.1.42, 2.6.1.6, 2.6.1.67 | bme:BMEII0613 or bme:BMEII0612 or bmb:BruAb2_0559 | -
rxn35554_c: 3-methyl-2-oxobutanoate dehydrogenase, 4-Methyl-2-oxopentanoate transforming | 4MOP + TPP + H+ <=> 3-Methyl-1-hydroxybutyl-TPP + CO2 | cytosol | 1.2.4.4 | bme:BMEII0748 or phm:PSMK_10410 or bme:BMEII0061 or bme:BMEII0216 or sta:STHERM_c19760 or bme:BMEII0747 | -
rxn35553_c: 3-methyl-2-oxobutanoate dehydrogenase, 3-Methyl-2-oxopentanoate transforming | TPP + H+ + 3MOP <=> 2-Methyl-1-hydroxybutyl-TPP + CO2 | cytosol | 1.2.4.4 | bme:BMEII0748 or phm:PSMK_10410 or bme:BMEII0061 or bme:BMEII0216 or sta:STHERM_c19760 or bme:BMEII0747 | -
rxn35549_c: 3-methyl-2-oxobutanoate dehydrogenase | TPP + H+ + 3-Methyl-2-oxobutanoate <=> CO2 + 2-Methyl-1-hydroxypropyl-TPP | cytosol | 1.2.4.4 | bme:BMEII0748 or phm:PSMK_10410 or bme:BMEII0061 or bme:BMEII0216 or sta:STHERM_c19760 or bme:BMEII0747 | -
rxn35551_c: 3-methyl-2-oxobutanoate dehydrogenase, 2-Methyl-1-hydroxypropyl-ThPP transforming | 2-Methyl-1-hydroxypropyl-TPP + Lipoamide <=> TPP + S-(2-Methylpropionyl)-dihydrolipoamide | cytosol | 1.2.4.4 | bme:BMEII0748 or phm:PSMK_10410 or bme:BMEII0061 or bme:BMEII0216 or sta:STHERM_c19760 or bme:BMEII0747 | -
rxn35538_c: Dihydrolipoyllysine-Residue (2-Methylpropanoyl)Transferase, Isobutyryl-Coa Forming | CoA + S-(2-Methylpropionyl)-dihydrolipoamide <=> Isobutyryl-CoA + Dihydrolipoamide | cytosol | 2.3.1.168 | bme:BMEII0746 | -
rxn20202_c: (R)-Methylmalonyl-Coa Coa-Carbonylmutase | L-methylmalonyl-CoA <=> Succinyl-CoA | cytosol | 5.4.99.2 | bme:BMEI0799 | -